Path2Models BMID000000142188: Biosynthesis of unsaturated fatty acids
Organism: Calothrix sp. PCC 7507
8 reactions and 10 genes.
The model assigns no subsystems; reactions are grouped by the KEGG pathway of their KEGG reaction, so a group may be only a fragment of its pathway. Arrows are two-way because the pipeline did not curate directions.

1. R07765, EC 1.3.1.93
   H(+) + NADH(2-) + (2E)-Octadecenoyl-[acp] <=> Octadecanoyl-[acyl-carrier protein] + NAD(+)  (intracellular)
   Genes: Cal7507_2628

2. Acyl-[acyl-carrier-protein],hydrogen-donor:oxygen oxidoreductase, EC 1.14.19.2
   Oleoyl-[acyl-carrier protein] + 2 H2O + an oxidized electron acceptor <=> Octadecanoyl-[acyl-carrier protein] + AH2 + dioxygen  (intracellular)
   Genes: Cal7507_2593 or Cal7507_5210

3. steroyl-CoA,hydrogen-donor:oxygen oxidoreductase, EC 1.14.19.1
   2 H(+) + 2 ferrocytochrome b5 + stearoyl-CoA(4-) + dioxygen <=> 2 ferricytochrome b5 + 2 H2O + oleoyl-CoA(4-)  (intracellular)
   Genes: Cal7507_2593 or Cal7507_5210

4. R07764, EC 4.2.1.134
   H2O + (2E)-Octadecenoyl-[acp] <=> 3-Hydroxyoctadecanoyl-[acp]  (intracellular)
   Genes: Cal7507_3585

5. R07763, EC 1.1.1.100
   H(+) + 3-Oxostearoyl-[acp] + NADPH <=> 3-Hydroxyoctadecanoyl-[acp] + NADP(+)  (intracellular)
   Genes: Cal7507_0560 or Cal7507_1099 or Cal7507_2447

6. R07759, EC 1.1.1.-, 1.1.1.211, 1.1.1.330
   H(+) + 3-oxooctadecanoyl-CoA(4-) + NADPH <=> 3-hydroxyoctadecanoyl-CoA(4-) + NADP(+)  (intracellular)
   Genes: Cal7507_0560 or Cal7507_1099 or Cal7507_2447

7. R07762, EC 2.3.1.179, 2.3.1.199, 2.3.1.41
   CO(2) + 3-Oxostearoyl-[acp] + holo-[acyl-carrier protein] <=> carboxyacetyl-[acyl-carrier protein] + palmitoyl-[acyl-carrier protein]  (intracellular)
   Genes: Cal7507_4988 or Cal7507_5113

8. Palmitoyl-CoA hydrolase, EC 3.1.2.2, 3.1.2.22
   H2O + palmitoyl-CoA <=> H(+) + palmitate + CoA  (intracellular)
   Genes: Cal7507_4619

Genes: Cal7507_2628, Cal7507_3585, Cal7507_4988, Cal7507_5113, Cal7507_0560, Cal7507_1099, Cal7507_2447, Cal7507_2593, Cal7507_5210, Cal7507_4619